Pathway: Metabolic pathways - Nitrososphaera viennensis (part 2 of 4)
KEGG pathway nvn01100
Organism: Nitrososphaera viennensis (Prokaryotes > Archaea > Nitrososphaerota > Nitrososphaera)
Genes are placed on KEGG's reference pathway by orthology. The organism may not use every step.

[Cobalamin biosynthesis, anaerobic, uroporphyrinogen III => sirohydrochlorin => cobyrinate a,c-diamide (module M00924, partly present)]
9. Cobalt-precorrin 6 <=> Cobalt-dihydro-precorrin 6. Reaction R05812. No gene is listed for this step.
10. Cobalt-dihydro-precorrin 6 <=> Cobalt-precorrin 7. Cobalt-dihydro-precorrin 6 + S-Adenosyl-L-methionine <=> Cobalt-precorrin 7 + S-Adenosyl-L-homocysteine + CO2 (R07774, EC 2.1.1.196). Catalysed by cobalt-precorrin-6B (C15)-methyltransferase: cbiT (NVIE_023040).
11. Cobalt-precorrin 7 <=> Cobalt-precorrin 8. Cobalt-precorrin 7 + S-Adenosyl-L-methionine <=> Cobalt-precorrin 8 + S-Adenosyl-L-homocysteine (R07775, EC 2.1.1.289). Catalysed by cobalt-precorrin-7 (C5)-methyltransferase: cbiE (NVIE_020660).
12. Cobalt-precorrin 8 <=> Cobyrinate. Reaction R05814. No gene is listed for this step.
13. Cobyrinate <=> Cob(II)yrinate a,c diamide. Cobyrinate + 2 L-Glutamine + 2 ATP + 2 H2O <=> Cob(II)yrinate a,c diamide + 2 L-Glutamate + 2 ADP + 2 Orthophosphate (R05815, EC 6.3.5.11). Catalysed by cobyrinic acid a,c-diamide synthase: cobB (NVIE_004380).

[Citrate cycle (TCA cycle, Krebs cycle) (module M00009, partly present)]
1. Acetyl-CoA + Oxaloacetate <=> Citrate. Reaction R00351 (gltA), as in step 1 of module M00010.
2. Citrate <=> Isocitrate. Reaction R01325 (aco), as in step 2 of module M00010. Then: Reaction R01900 (aco), as in step 2 of module M00010. Alternatively: Reaction R01324 (aco), as in step 2 of module M00010.
3. Isocitrate <=> 2-Oxoglutarate. Reaction R00709 (icd), as in step 3 of module M00010.
4. 2-Oxoglutarate + Enzyme N6-(lipoyl)lysine => [Dihydrolipoyllysine-residue succinyltransferase] S-succinyldihydrolipoyllysine. Reaction R00621 then R03316 or R01700. No gene is listed for this step.
5. [Dihydrolipoyllysine-residue succinyltransferase] S-succinyldihydrolipoyllysine => Succinyl-CoA + Enzyme N6-(dihydrolipoyl)lysine. Reaction R02570. No gene is listed for this step.
6. Enzyme N6-(dihydrolipoyl)lysine <=> Enzyme N6-(lipoyl)lysine. Reaction R07618. No gene is listed for this step.
* Alternative to steps 4-5: 2-Oxoglutarate <=> Succinyl-CoA. 2 Reduced ferredoxin + Succinyl-CoA + CO2 + 2 H+ <=> 2 Oxidized ferredoxin + 2-Oxoglutarate + CoA (R01197, EC 1.2.7.11, 1.2.7.3). Catalysed by 2-oxoglutarate/2-oxoacid ferredoxin oxidoreductase subunit alpha: NVIE_029480; 2-oxoglutarate/2-oxoacid ferredoxin oxidoreductase subunit beta: NVIE_029490.
7. Succinyl-CoA <=> Succinate. ATP + Succinate + CoA <=> ADP + Orthophosphate + Succinyl-CoA (R00405, EC 6.2.1.5). Catalysed by succinyl-CoA synthetase alpha subunit: sucD (NVIE_006720); succinyl-CoA synthetase beta subunit: sucC (NVIE_006730).
8. Succinate <=> Fumarate. Quinone + Succinate <=> Hydroquinone + Fumarate (R02164, EC 1.3.5.1). Catalysed by succinate dehydrogenase flavoprotein subunit: sdhA (NVIE_002760); succinate dehydrogenase iron-sulfur subunit: sdhB (NVIE_002730); succinate dehydrogenase cytochrome b subunit: sdhC (NVIE_002750); succinate dehydrogenase membrane anchor subunit: sdhD (NVIE_002740).
9. Fumarate <=> (S)-Malate. Reaction R01082. No gene is listed for this step.
10. (S)-Malate <=> Oxaloacetate. (S)-Malate + NAD+ <=> Oxaloacetate + NADH + H+ (R00342, EC 1.1.1.37). Catalysed by malate dehydrogenase: mdh (NVIE_013940).

[Histidine biosynthesis, PRPP => histidine (module M00026, partly present)]
1. 5-Phospho-alpha-D-ribose 1-diphosphate <=> 1-(5-Phospho-D-ribosyl)-ATP. 1-(5-Phospho-D-ribosyl)-ATP + Diphosphate <=> ATP + 5-Phospho-alpha-D-ribose 1-diphosphate (R01071, EC 2.4.2.17). Catalysed by ATP phosphoribosyltransferase: hisG (NVIE_023580).
2. 1-(5-Phospho-D-ribosyl)-ATP <=> Phosphoribosyl-AMP. Reaction R04035. No gene is listed for this step.
3. Phosphoribosyl-AMP <=> 5-(5-Phospho-D-ribosylaminoformimino)-1-(5-phosphoribosyl)-imidazole-4-carboxamide. Phosphoribosyl-AMP + H2O <=> 5-(5-Phospho-D-ribosylaminoformimino)-1-(5-phosphoribosyl)-imidazole-4-carboxamide (R04037, EC 3.5.4.19). Catalysed by phosphoribosyl-AMP cyclohydrolase: hisI (NVIE_020580).
4. 5-(5-Phospho-D-ribosylaminoformimino)-1-(5-phosphoribosyl)-imidazole-4-carboxamide <=> N-(5'-Phospho-D-1'-ribulosylformimino)-5-amino-1-(5''-phospho-D-ribosyl)-4-imidazolecarboxamide (R04640, EC 5.3.1.16). Catalysed by phosphoribosylformimino-5-aminoimidazole carboxamide ribotide isomerase: hisA (NVIE_2407).
5. N-(5'-Phospho-D-1'-ribulosylformimino)-5-amino-1-(5''-phospho-D-ribosyl)-4-imidazolecarboxamide <=> D-erythro-1-(Imidazol-4-yl)glycerol 3-phosphate. N-(5'-Phospho-D-1'-ribulosylformimino)-5-amino-1-(5''-phospho-D-ribosyl)-4-imidazolecarboxamide + L-Glutamine <=> D-erythro-1-(Imidazol-4-yl)glycerol 3-phosphate + 1-(5'-Phosphoribosyl)-5-amino-4-imidazolecarboxamide + L-Glutamate (R04558, EC 4.3.2.10). Catalysed by imidazole glycerol-phosphate synthase subunit HisF: hisF (NVIE_023520); imidazole glycerol-phosphate synthase subunit HisH: hisH (NVIE_023530).
6. D-erythro-1-(Imidazol-4-yl)glycerol 3-phosphate <=> 3-(Imidazol-4-yl)-2-oxopropyl phosphate. D-erythro-1-(Imidazol-4-yl)glycerol 3-phosphate <=> 3-(Imidazol-4-yl)-2-oxopropyl phosphate + H2O (R03457, EC 4.2.1.19). Catalysed by imidazoleglycerol-phosphate dehydratase: hisB (NVIE_023540).
7. 3-(Imidazol-4-yl)-2-oxopropyl phosphate <=> L-Histidinol phosphate. L-Histidinol phosphate + 2-Oxoglutarate <=> 3-(Imidazol-4-yl)-2-oxopropyl phosphate + L-Glutamate (R03243, EC 2.6.1.9). Catalysed by histidinol-phosphate aminotransferase: hisC (NVIE_023560).
8. L-Histidinol phosphate <=> L-Histidinol. Reaction R03013. No gene is listed for this step.
9. L-Histidinol <=> L-Histidinal. L-Histidinol + NAD+ <=> L-Histidinal + NADH + H+ (R03012, EC 1.1.1.23). Catalysed by histidinol dehydrogenase: hisD (NVIE_023570).
10. L-Histidinal <=> L-Histidine. L-Histidinal + H2O + NAD+ <=> L-Histidine + NADH + H+ (R01163, EC 1.1.1.23). Catalysed by histidinol dehydrogenase: hisD.

[Deoxyribonucleotide biosynthesis, ADP/GDP/CDP/UDP => dATP/dGTP/dCTP/dUTP (module M00053, partly present)]
1. ADP <=> dADP. dADP + Thioredoxin disulfide + H2O <=> Thioredoxin + ADP (R02017, EC 1.17.4.1). Catalysed by ribonucleoside-diphosphate reductase alpha chain: nrdZ (NVIE_020270).
2. dADP <=> dATP. ATP + dADP <=> ADP + dATP (R01137, EC 2.7.4.6). Catalysed by nucleoside-diphosphate kinase: NVIE_029280.
3. New starting compound: GDP <=> dGDP. dGDP + Thioredoxin disulfide + H2O <=> GDP + Thioredoxin (R02019, EC 1.17.4.1). Catalysed by ribonucleoside-diphosphate reductase alpha chain: nrdZ.
4. dGDP <=> dGTP. ATP + dGDP <=> ADP + dGTP (R01857, EC 2.7.4.6). Catalysed by nucleoside-diphosphate kinase: NVIE_029280.
5. New starting compound: CDP <=> dCDP. dCDP + Thioredoxin disulfide + H2O <=> Thioredoxin + CDP (R02024, EC 1.17.4.1). Catalysed by ribonucleoside-diphosphate reductase alpha chain: nrdZ.
6. dCDP <=> dCTP. ATP + dCDP <=> ADP + dCTP (R02326, EC 2.7.4.6). Catalysed by nucleoside-diphosphate kinase: NVIE_029280.
7. New starting compound: UDP <=> dUDP. dUDP + Thioredoxin disulfide + H2O <=> Thioredoxin + UDP (R02018, EC 1.17.4.1). Catalysed by ribonucleoside-diphosphate reductase alpha chain: nrdZ.
8. dUDP <=> dUTP. ATP + dUDP <=> ADP + dUTP (R02331, EC 2.7.4.6). Catalysed by nucleoside-diphosphate kinase: NVIE_029280.

[Reductive citrate cycle (Arnon-Buchanan cycle) (module M00173, partly present)]
1. Acetyl-CoA <=> Pyruvate. 2 Reduced ferredoxin + Acetyl-CoA + CO2 + 2 H+ <=> 2 Oxidized ferredoxin + Pyruvate + CoA (R01196, EC 1.2.7.11). Catalysed by 2-oxoglutarate/2-oxoacid ferredoxin oxidoreductase subunit alpha: NVIE_029480; 2-oxoglutarate/2-oxoacid ferredoxin oxidoreductase subunit beta: NVIE_029490.
2. Pyruvate <=> Phosphoenolpyruvate. ATP + Pyruvate + Orthophosphate <=> AMP + Phosphoenolpyruvate + Diphosphate (R00206, EC 2.7.9.1). Catalysed by pyruvate, orthophosphate dikinase: ppdK (NVIE_014450).
3. Phosphoenolpyruvate <=> Oxaloacetate. Reaction R00345. No gene is listed for this step.
4. Oxaloacetate <=> (S)-Malate. Reaction R00342 (mdh), as in step 10 of module M00009.
5. (S)-Malate <=> Fumarate. Reaction R01082. No gene is listed for this step.
6. Fumarate <=> Succinate. Reaction R02164 (sdhA, sdhB, sdhC, sdhD), as in step 8 of module M00009.
7. Succinate <=> Succinyl-CoA. Reaction R00405 (sucD, sucC), as in step 7 of module M00009.
8. Succinyl-CoA <=> 2-Oxoglutarate. Reaction R01197 (NVIE_029480, NVIE_029490), as in the alternative to steps 4-5 of module M00009.
9. 2-Oxoglutarate <=> Isocitrate. Reaction R00267. No gene is listed for this step.
10. Isocitrate <=> cis-Aconitate. Reaction R01900 (aco), as in step 2 of module M00010.
11. cis-Aconitate <=> Citrate. Reaction R01325 (aco), as in step 2 of module M00010.
12. Citrate <=> (3S)-Citryl-CoA. Reaction R01322. No gene is listed for this step.
13. (3S)-Citryl-CoA <=> Oxaloacetate + Acetyl-CoA. Reaction R00354. No gene is listed for this step.

[Siroheme biosynthesis, glutamyl-tRNA => siroheme (module M00846, partly present)]
1. L-Glutamyl-tRNA(Glu) <=> (S)-4-Amino-5-oxopentanoate. L-Glutamyl-tRNA(Glu) + NADPH + H+ <=> (S)-4-Amino-5-oxopentanoate + tRNA(Glu) + NADP+ (R04109, EC 1.2.1.70). Catalysed by glutamyl-tRNA reductase: hemA (NVIE_000730).
2. (S)-4-Amino-5-oxopentanoate <=> 5-Aminolevulinate. 5-Aminolevulinate <=> (S)-4-Amino-5-oxopentanoate (R02272, EC 5.4.3.8). Catalysed by glutamate-1-semialdehyde 2,1-aminomutase: hemL1 (NVIE_001370), hemL2 (NVIE_027760).
3. 5-Aminolevulinate <=> Porphobilinogen. 2 5-Aminolevulinate <=> Porphobilinogen + 2 H2O (R00036, EC 4.2.1.24). Catalysed by porphobilinogen synthase: hemB21 (NVIE_000740), hemB2 (NVIE_016230).
4. Porphobilinogen <=> Hydroxymethylbilane. 4 Porphobilinogen + H2O <=> Hydroxymethylbilane + 4 Ammonia (R00084, EC 2.5.1.61). Catalysed by hydroxymethylbilane synthase: hemC (NVIE_2841).
5. Hydroxymethylbilane <=> Uroporphyrinogen III. Hydroxymethylbilane <=> Uroporphyrinogen III + H2O (R03165, EC 4.2.1.75). Catalysed by uroporphyrinogen-III synthase: hemD (NVIE_027740).
6. Uroporphyrinogen III <=> Precorrin 2. Reaction R03194 (NVIE_027750), as in step 1 of module M00924.
7. Precorrin 2 <=> Sirohydrochlorin. Reaction R03947 (NVIE_000720), as in step 2 of module M00924.
8. Sirohydrochlorin <=> Siroheme. Reaction R02864. No gene is listed for this step.

[Coenzyme A biosynthesis, archaea, 2-oxoisovalerate => 4-phosphopantoate => CoA (module M00914, partly present)]
1. 3-Methyl-2-oxobutanoic acid <=> 2-Dehydropantoate. 5,10-Methylenetetrahydrofolate + 3-Methyl-2-oxobutanoic acid + H2O <=> Tetrahydrofolate + 2-Dehydropantoate (R01226, EC 2.1.2.11). Catalysed by 3-methyl-2-oxobutanoate hydroxymethyltransferase: panB (NVIE_011910).
2. 2-Dehydropantoate <=> (R)-Pantoate. Reaction R02472. No gene is listed for this step.
3. (R)-Pantoate <=> (R)-4-Phosphopantoate. ATP + (R)-Pantoate <=> ADP + (R)-4-Phosphopantoate (R09378, EC 2.7.1.169). Catalysed by pantoate kinase: NVIE_011890.
4. (R)-4-Phosphopantoate <=> D-4'-Phosphopantothenate. ATP + (R)-4-Phosphopantoate + beta-Alanine <=> AMP + Diphosphate + D-4'-Phosphopantothenate (R09379, EC 6.3.2.36). Catalysed by 4-phosphopantoate---beta-alanine ligase: NVIE_011900.
5. D-4'-Phosphopantothenate <=> (R)-4'-Phosphopantothenoyl-L-cysteine. CTP + D-4'-Phosphopantothenate + L-Cysteine <=> CMP + Diphosphate + (R)-4'-Phosphopantothenoyl-L-cysteine (R04231, EC 6.3.2.5). Catalysed by phosphopantothenoylcysteine decarboxylase / phosphopantothenate---cysteine ligase: coaBC (NVIE_011920).
6. (R)-4'-Phosphopantothenoyl-L-cysteine <=> Pantetheine 4'-phosphate. (R)-4'-Phosphopantothenoyl-L-cysteine <=> Pantetheine 4'-phosphate + CO2 (R03269, EC 4.1.1.36). Catalysed by phosphopantothenoylcysteine decarboxylase / phosphopantothenate---cysteine ligase: coaBC.
7. Pantetheine 4'-phosphate <=> Dephospho-CoA. ATP + Pantetheine 4'-phosphate <=> Diphosphate + Dephospho-CoA (R03035, EC 2.7.7.3). Catalysed by pantetheine-phosphate adenylyltransferase: coaD (NVIE_000370).
8. Dephospho-CoA <=> CoA. GTP + Dephospho-CoA <=> GDP + CoA (R12608, EC 2.7.1.237). Catalysed by GTP-dependent dephospho-CoA kinase: NVIE_003780.

[PreQ1 biosynthesis, GTP => 7-Aminomethyl-7-deazaguanine (module M00988, partly present)]
1. GTP <=> Formamidopyrimidine nucleoside triphosphate. GTP + H2O <=> Formamidopyrimidine nucleoside triphosphate (R00428, EC 3.5.4.16). Catalysed by GTP cyclohydrolase IA: NVIE_013640.
2. Formamidopyrimidine nucleoside triphosphate <=> 2,5-Diaminopyrimidine nucleoside triphosphate. Formamidopyrimidine nucleoside triphosphate + H2O <=> 2,5-Diaminopyrimidine nucleoside triphosphate + Formate (R05046, EC 3.5.4.16). Catalysed by GTP cyclohydrolase IA: NVIE_013640.
3. 2,5-Diaminopyrimidine nucleoside triphosphate <=> 2,5-Diamino-6-(5'-triphosphoryl-3',4'-trihydroxy-2'-oxopentyl)-amino-4-oxopyrimidine (R05048, EC 3.5.4.16). Catalysed by GTP cyclohydrolase IA: NVIE_013640.
4. 2,5-Diamino-6-(5'-triphosphoryl-3',4'-trihydroxy-2'-oxopentyl)-amino-4-oxopyrimidine <=> 7,8-Dihydroneopterin 3'-triphosphate. 7,8-Dihydroneopterin 3'-triphosphate + H2O <=> 2,5-Diamino-6-(5'-triphosphoryl-3',4'-trihydroxy-2'-oxopentyl)-amino-4-oxopyrimidine (R04639, EC 3.5.4.16). Catalysed by GTP cyclohydrolase IA: NVIE_013640.
5. 7,8-Dihydroneopterin 3'-triphosphate <=> 6-Carboxy-5,6,7,8-tetrahydropterin. 7,8-Dihydroneopterin 3'-triphosphate + H2O <=> 6-Carboxy-5,6,7,8-tetrahydropterin + Acetaldehyde + Triphosphate (R09959, EC 4.1.2.50). Catalysed by 6-pyruvoyltetrahydropterin/6-carboxytetrahydropterin synthase: NVIE_026390.
6. 6-Carboxy-5,6,7,8-tetrahydropterin <=> 7-Carboxy-7-carbaguanine. 6-Carboxy-5,6,7,8-tetrahydropterin <=> 7-Carboxy-7-carbaguanine + Ammonia (R10002, EC 4.3.99.3). Catalysed by 7-carboxy-7-deazaguanine synthase: NVIE_013630.
7. 7-Carboxy-7-carbaguanine <=> 7-Cyano-7-carbaguanine. 2 ATP + Ammonia + 7-Carboxy-7-carbaguanine <=> 2 AMP + 2 Diphosphate + 7-Cyano-7-carbaguanine (R09978, EC 6.3.4.20). Catalysed by 7-cyano-7-deazaguanine synthase: queC1 (NVIE_013620), queC2 (NVIE_026380).
8. 7-Cyano-7-carbaguanine <=> 7-Aminomethyl-7-carbaguanine. Reaction R07605. No gene is listed for this step.

[NAD biosynthesis, aspartate => quinolinate => NAD (module M00115, partly present)]
1. L-Aspartate <=> Iminoaspartate. L-Aspartate + NAD+ <=> Iminoaspartate + NADH + H+ (R07410, EC 1.4.1.21). Catalysed by aspartate dehydrogenase: nadX (NVIE_003700). Alternatively: L-Aspartate + NADP+ <=> Iminoaspartate + NADPH + H+ (R07407, EC 1.4.1.21). Catalysed by aspartate dehydrogenase: nadX.
2. Iminoaspartate <=> Quinolinate. Quinolinate + 2 H2O + Orthophosphate <=> Iminoaspartate + Glycerone phosphate (R04292, EC 2.5.1.72). Catalysed by quinolinate synthase: nadA (NVIE_003730).
3. Quinolinate <=> Nicotinate D-ribonucleotide. Nicotinate D-ribonucleotide + Diphosphate + CO2 <=> Quinolinate + 5-Phospho-alpha-D-ribose 1-diphosphate (R03348, EC 2.4.2.19). Catalysed by nicotinate-nucleotide pyrophosphorylase (carboxylating): nadC (NVIE_003740).
4. Nicotinate D-ribonucleotide <=> Deamino-NAD+. ATP + Nicotinate D-ribonucleotide <=> Diphosphate + Deamino-NAD+ (R03005, EC 2.7.7.1). Catalysed by nicotinamide-nucleotide adenylyltransferase: NVIE_013200, NVIE_022370.
5. Deamino-NAD+ <=> NAD+. ATP + Deamino-NAD+ + Ammonia <=> AMP + Diphosphate + NAD+ (R00189, EC 6.3.1.5). Catalysed by NAD+ synthase: nadE (NVIE_020210).

[Cobalamin biosynthesis, cobyrinate a,c-diamide => cobalamin (module M00122, partly present)]
1. Cob(II)yrinate a,c diamide <=> Adenosyl cobyrinate a,c diamide. 2 ATP + 2 Cob(II)yrinate a,c diamide + [Reduced NADPH---hemoprotein reductase] <=> 2 Triphosphate + 2 Adenosyl cobyrinate a,c diamide + [Oxidized NADPH---hemoprotein reductase] (R12184, EC 2.5.1.17). Catalysed by cob(I)alamin adenosyltransferase: NVIE_013980; cob(I)alamin adenosyltransferase: cobO (NVIE_004400).
2. Adenosyl cobyrinate a,c diamide <=> Adenosyl cobyrinate hexaamide. Adenosyl cobyrinate a,c diamide + 4 L-Glutamine + 4 ATP + 4 H2O <=> Adenosyl cobyrinate hexaamide + 4 L-Glutamate + 4 Orthophosphate + 4 ADP (R05225, EC 6.3.5.10). Catalysed by adenosylcobyric acid synthase: cobQ (NVIE_024320).
3. Adenosyl cobyrinate hexaamide <=> Adenosyl cobinamide. ATP + Adenosyl cobyrinate hexaamide + (R)-1-Aminopropan-2-ol <=> ADP + Orthophosphate + Adenosyl cobinamide (R07302, EC 6.3.1.10). Catalysed by adenosylcobinamide-phosphate synthase: cobD (NVIE_024310).
4. Adenosyl cobinamide <=> Adenosyl cobinamide phosphate. Reaction R05221 or R06558. No gene is listed for this step.
* Alternative to steps 3-4: Adenosyl cobyrinate hexaamide <=> Adenosyl cobinamide phosphate. Adenosyl cobyrinate hexaamide + D-1-Aminopropan-2-ol O-phosphate + ATP <=> Adenosyl cobinamide phosphate + ADP + Orthophosphate (R06529, EC 6.3.1.10). Catalysed by adenosylcobinamide-phosphate synthase: cobD.
5. Adenosyl cobinamide phosphate <=> Adenosine-GDP-cobinamide. Adenosyl cobinamide phosphate + GTP <=> Adenosine-GDP-cobinamide + Diphosphate (R05222, EC 2.7.7.62). Catalysed by adenosylcobinamide-phosphate guanylyltransferase: NVIE_024290.
6. New starting compound: Dimethylbenzimidazole <=> N1-(5-Phospho-alpha-D-ribosyl)-5,6-dimethylbenzimidazole. Reaction R04148. No gene is listed for this step.
7. N1-(5-Phospho-alpha-D-ribosyl)-5,6-dimethylbenzimidazole <=> alpha-Ribazole. Reaction R04594. No gene is listed for this step.
8. Adenosine-GDP-cobinamide + alpha-Ribazole <=> Cobamide coenzyme. Cobamide coenzyme + GMP <=> Adenosine-GDP-cobinamide + alpha-Ribazole (R05223, EC 2.7.8.26). Catalysed by adenosylcobinamide-GDP ribazoletransferase: cobS (NVIE_024300).

[Shikimate pathway, phosphoenolpyruvate + erythrose-4P => chorismate (module M00022, partly present)]
1. Phosphoenolpyruvate + D-Erythrose 4-phosphate <=> 2-Dehydro-3-deoxy-D-arabino-heptonate 7-phosphate. Reaction R01826. No gene is listed for this step.
2. 2-Dehydro-3-deoxy-D-arabino-heptonate 7-phosphate <=> 3-Dehydroquinate. Reaction R03083. No gene is listed for this step.
3. 3-Dehydroquinate <=> 3-Dehydroshikimate. 3-Dehydroquinate <=> 3-Dehydroshikimate + H2O (R03084, EC 4.2.1.10). Catalysed by 3-dehydroquinate dehydratase I: aroD (NVIE_005780).
4. 3-Dehydroshikimate <=> Shikimate. Shikimate + NADP+ <=> 3-Dehydroshikimate + NADPH + H+ (R02413, EC 1.1.1.25). Catalysed by shikimate dehydrogenase: aroE (NVIE_0587).
5. Shikimate <=> Shikimate 3-phosphate. ATP + Shikimate <=> ADP + Shikimate 3-phosphate (R02412, EC 2.7.1.71). Catalysed by shikimate kinase: aroK (NVIE_005770).
6. Shikimate 3-phosphate <=> 5-O-(1-Carboxyvinyl)-3-phosphoshikimate. Phosphoenolpyruvate + Shikimate 3-phosphate <=> Orthophosphate + 5-O-(1-Carboxyvinyl)-3-phosphoshikimate (R03460, EC 2.5.1.19). Catalysed by 3-phosphoshikimate 1-carboxyvinyltransferase: aroA (NVIE_005760).
7. 5-O-(1-Carboxyvinyl)-3-phosphoshikimate <=> Chorismate. 5-O-(1-Carboxyvinyl)-3-phosphoshikimate <=> Chorismate + Orthophosphate (R01714, EC 4.2.3.5). Catalysed by chorismate synthase: aroC (NVIE_005750).

[Tryptophan biosynthesis, chorismate => tryptophan (module M00023, partly present)]
1. Chorismate <=> Anthranilate. Chorismate + Ammonia <=> Anthranilate + Pyruvate + H2O (R00985, EC 4.1.3.27). Catalysed by anthranilate synthase component I: trpE (NVIE_004770); anthranilate synthase component II: trpG (NVIE_005390). Alternatively: Chorismate + L-Glutamine <=> Anthranilate + Pyruvate + L-Glutamate (R00986, EC 4.1.3.27). Catalysed by anthranilate synthase component I: trpE; anthranilate synthase component II: trpG.
2. Anthranilate <=> N-(5-Phospho-D-ribosyl)anthranilate. N-(5-Phospho-D-ribosyl)anthranilate + Diphosphate <=> Anthranilate + 5-Phospho-alpha-D-ribose 1-diphosphate (R01073, EC 2.4.2.18). Catalysed by anthranilate phosphoribosyltransferase: trpD (NVIE_005400).
3. N-(5-Phospho-D-ribosyl)anthranilate <=> 1-(2-Carboxyphenylamino)-1-deoxy-D-ribulose 5-phosphate. Reaction R03509. No gene is listed for this step.
4. 1-(2-Carboxyphenylamino)-1-deoxy-D-ribulose 5-phosphate <=> Indoleglycerol phosphate. 1-(2-Carboxyphenylamino)-1-deoxy-D-ribulose 5-phosphate <=> Indoleglycerol phosphate + CO2 + H2O (R03508, EC 4.1.1.48). Catalysed by indole-3-glycerol phosphate synthase: trpC (NVIE_005480).
5. Indoleglycerol phosphate <=> L-Tryptophan. L-Serine + Indoleglycerol phosphate <=> L-Tryptophan + D-Glyceraldehyde 3-phosphate + H2O (R02722, EC 4.2.1.20). Catalysed by tryptophan synthase alpha chain: trpA (NVIE_005460); tryptophan synthase beta chain: trpB (NVIE_005470).

[De novo pyrimidine biosynthesis, glutamine (+ PRPP) => UMP (module M00051, partly present)]
1. L-Glutamine <=> Carbamoyl phosphate. 2 ATP + L-Glutamine + HCO3- + H2O <=> 2 ADP + Orthophosphate + L-Glutamate + Carbamoyl phosphate (R00575, EC 6.3.5.5). Catalysed by carbamoyl-phosphate synthase large subunit: carB (NVIE_008630); carbamoyl-phosphate synthase small subunit: carA (NVIE_008620).
2. Carbamoyl phosphate <=> N-Carbamoyl-L-aspartate. Carbamoyl phosphate + L-Aspartate <=> Orthophosphate + N-Carbamoyl-L-aspartate (R01397, EC 2.1.3.2). Catalysed by aspartate carbamoyltransferase catalytic subunit: pyrB (NVIE_021220); aspartate carbamoyltransferase regulatory subunit: pyrI (NVIE_022790).
3. N-Carbamoyl-L-aspartate <=> (S)-Dihydroorotate. Reaction R01993. No gene is listed for this step.
4. (S)-Dihydroorotate <=> Orotate. (S)-Dihydroorotate + Quinone <=> Orotate + Hydroquinone (R01868, EC 1.3.5.2). Catalysed by dihydroorotate dehydrogenase: NVIE_028390.
5. Orotate + 5-Phospho-alpha-D-ribose 1-diphosphate <=> Orotidine 5'-phosphate. Orotidine 5'-phosphate + Diphosphate <=> Orotate + 5-Phospho-alpha-D-ribose 1-diphosphate (R01870, EC 2.4.2.10). Catalysed by orotate phosphoribosyltransferase: pyrE (NVIE_017530).
6. Orotidine 5'-phosphate <=> UMP. Orotidine 5'-phosphate <=> UMP + CO2 (R00965, EC 4.1.1.23). Catalysed by orotidine-5'-phosphate decarboxylase: pyrF (NVIE_017100).

[Riboflavin biosynthesis, fungi, GTP => riboflavin/FMN/FAD (module M00911, partly present)]
1. GTP <=> 2,5-Diamino-6-(5-phospho-D-ribosylamino)pyrimidin-4(3H)-one. Reaction R00425. No gene is listed for this step.
2. 2,5-Diamino-6-(5-phospho-D-ribosylamino)pyrimidin-4(3H)-one => 2,5-Diamino-6-(5-phospho-D-ribitylamino)pyrimidin-4(3H)-one. 2,5-Diamino-6-(5-phospho-D-ribosylamino)pyrimidin-4(3H)-one + NADH + H+ <=> 2,5-Diamino-6-(5-phospho-D-ribitylamino)pyrimidin-4(3H)-one + NAD+ (R09375, EC 1.1.1.302). Catalysed by 2,5-diamino-6-(ribosylamino)-4(3H)-pyrimidinone 5'-phosphate reductase: ribD (NVIE_021910). Alternatively: 2,5-Diamino-6-(5-phospho-D-ribosylamino)pyrimidin-4(3H)-one + NADPH + H+ <=> 2,5-Diamino-6-(5-phospho-D-ribitylamino)pyrimidin-4(3H)-one + NADP+ (R09376, EC 1.1.1.302). Catalysed by 2,5-diamino-6-(ribosylamino)-4(3H)-pyrimidinone 5'-phosphate reductase: ribD.
3. 2,5-Diamino-6-(5-phospho-D-ribitylamino)pyrimidin-4(3H)-one <=> 5-Amino-6-(5'-phospho-D-ribitylamino)uracil. Reaction R09377. No gene is listed for this step.
4. 5-Amino-6-(5'-phospho-D-ribitylamino)uracil <=> 5-Amino-6-(1-D-ribitylamino)uracil. Reaction R07280. No gene is listed for this step.
5. New starting compound: D-Ribulose 5-phosphate <=> L-3,4-Dihydroxybutan-2-one 4-phosphate. D-Ribulose 5-phosphate <=> L-3,4-Dihydroxybutan-2-one 4-phosphate + Formate (R07281, EC 4.1.99.12). Catalysed by 3,4-dihydroxy 2-butanone 4-phosphate synthase: ribB (NVIE_021880).
6. 5-Amino-6-(1-D-ribitylamino)uracil + L-3,4-Dihydroxybutan-2-one 4-phosphate <=> 6,7-Dimethyl-8-(D-ribityl)lumazine. 5-Amino-6-(1-D-ribitylamino)uracil + L-3,4-Dihydroxybutan-2-one 4-phosphate <=> 6,7-Dimethyl-8-(D-ribityl)lumazine + 2 H2O + Orthophosphate (R04457, EC 2.5.1.78). Catalysed by 6,7-dimethyl-8-ribityllumazine synthase: ribH (NVIE_2245).
7. 6,7-Dimethyl-8-(D-ribityl)lumazine <=> Riboflavin. 2 6,7-Dimethyl-8-(D-ribityl)lumazine <=> Riboflavin + 5-Amino-6-(1-D-ribitylamino)uracil (R00066, EC 2.5.1.9). Catalysed by riboflavin synthase: ribE (NVIE_2243).
8. Riboflavin <=> FMN. Reaction R00549. No gene is listed for this step.
9. FMN <=> FAD. ATP + FMN <=> Diphosphate + FAD (R00161, EC 2.7.7.2). Catalysed by FAD synthetase: ribL (NVIE_003170).

[Guanine ribonucleotide biosynthesis, IMP => GDP,GTP (module M00050, partly present)]
1. IMP <=> Xanthosine 5'-phosphate. IMP + NAD+ + H2O <=> Xanthosine 5'-phosphate + NADH + H+ (R01130, EC 1.1.1.205). Catalysed by IMP dehydrogenase: guaB (NVIE_023430).
2. Xanthosine 5'-phosphate <=> GMP. ATP + Xanthosine 5'-phosphate + Ammonia <=> AMP + Diphosphate + GMP (R01230, EC 6.3.5.2). Catalysed by GMP synthase (glutamine-hydrolysing): guaA (NVIE_023300). Alternatively: ATP + Xanthosine 5'-phosphate + L-Glutamine + H2O <=> AMP + Diphosphate + GMP + L-Glutamate (R01231, EC 6.3.5.2). Catalysed by GMP synthase (glutamine-hydrolysing): guaA.
3. GMP <=> GDP. Reaction R00332. No gene is listed for this step.
4. GDP <=> GTP. ATP + GDP <=> ADP + GTP (R00330, EC 2.7.4.6). Catalysed by nucleoside-diphosphate kinase: NVIE_029280.

[Ornithine biosynthesis, mediated by LysW, glutamate => ornithine (module M00763, partly present)]
1. L-Glutamate <=> LysW-L-glutamate. Reaction R10929. No gene is listed for this step.
2. LysW-L-glutamate <=> LysW-L-glutamyl 5-phosphate. LysW-L-glutamate + ATP <=> LysW-L-glutamyl 5-phosphate + ADP (R10930, EC 2.7.2.19). Catalysed by [amino group carrier protein]-L-2-aminoadipate/L-glutamate 6-kinase: argB.
3. LysW-L-glutamyl 5-phosphate <=> LysW-L-glutamate 5-semialdehyde. LysW-L-glutamyl 5-phosphate + NADPH + H+ <=> LysW-L-glutamate 5-semialdehyde + NADP+ + Orthophosphate (R10931, EC 1.2.1.106). Catalysed by [amino group carrier protein]-6-phospho-L-2-aminoadipate/5-phospho-L-glutamate reductase: argC.
4. LysW-L-glutamate 5-semialdehyde <=> LysW-L-ornithine. LysW-L-glutamate 5-semialdehyde + L-Glutamate <=> LysW-L-ornithine + 2-Oxoglutarate (R10932, EC 2.6.1.-). Catalysed by [amino-group carrier protein]-gamma-(L-lysyl/L-ornithyl)-L-glutamate aminotransferase: argD1.
5. LysW-L-ornithine <=> L-Ornithine. LysW-L-ornithine + H2O <=> L-Ornithine + alpha-Aminoadipate carrier protein LysW (R10933, EC 3.5.1.132). Catalysed by [amino group carrier protein]-lysine/ornithine hydrolase: lysK.

[Methionine degradation (module M00035, partly present)]
1. L-Methionine <=> S-Adenosyl-L-methionine. Orthophosphate + Diphosphate + S-Adenosyl-L-methionine <=> ATP + L-Methionine + H2O (R00177, EC 2.5.1.6). Catalysed by S-adenosylmethionine synthetase: metK (NVIE_004310).
2. S-Adenosyl-L-methionine <=> S-Adenosyl-L-homocysteine. S-Adenosyl-L-methionine + DNA cytosine <=> S-Adenosyl-L-homocysteine + 5-Methylcytosine in DNA (R04858, EC 2.1.1.37). Catalysed by DNA (cytosine-5)-methyltransferase 1: NVIE_001230.
3. S-Adenosyl-L-homocysteine <=> L-Homocysteine. S-Adenosyl-L-homocysteine + H2O <=> Adenosine + L-Homocysteine (R00192, EC 3.13.2.1). Catalysed by adenosylhomocysteinase: ahcY1 (NVIE_010890), ahcY (NVIE_022390).
4. L-Serine + L-Homocysteine <=> L-Cystathionine. Reaction R01290. No gene is listed for this step.

[C1-unit interconversion, prokaryotes (module M00140, partly present)]
1. Tetrahydrofolate <=> 5,10-Methylenetetrahydrofolate. 5,10-Methylenetetrahydrofolate + Glycine + H2O <=> Tetrahydrofolate + L-Serine (R00945, EC 2.1.2.1). Catalysed by glycine hydroxymethyltransferase: glyA (NVIE_021860).
2. 5,10-Methylenetetrahydrofolate <=> 5,10-Methenyltetrahydrofolate. 5,10-Methylenetetrahydrofolate + NADP+ <=> 5,10-Methenyltetrahydrofolate + NADPH (R01220, EC 1.5.1.5). Catalysed by methylenetetrahydrofolate dehydrogenase (NADP+) / methenyltetrahydrofolate cyclohydrolase: folD (NVIE_008680).
3. 5,10-Methenyltetrahydrofolate <=> 10-Formyltetrahydrofolate. 5,10-Methenyltetrahydrofolate + H2O <=> 10-Formyltetrahydrofolate + H+ (R01655, EC 3.5.4.9). Catalysed by methylenetetrahydrofolate dehydrogenase (NADP+) / methenyltetrahydrofolate cyclohydrolase: folD.
4. 10-Formyltetrahydrofolate <=> Tetrahydrofolate. Reaction R00943. No gene is listed for this step.

[Biotin biosynthesis, pimeloyl-ACP/CoA => biotin (module M00123, partly present)]
1. Pimeloyl-[acyl-carrier protein] <=> 8-Amino-7-oxononanoate. Reaction R10124. No gene is listed for this step.
2. New starting compound: Pimeloyl-CoA <=> 8-Amino-7-oxononanoate. Reaction R03210. No gene is listed for this step.
3. 8-Amino-7-oxononanoate <=> 7,8-Diaminononanoate. S-Adenosyl-L-methionine + 8-Amino-7-oxononanoate <=> S-Adenosyl-4-methylthio-2-oxobutanoate + 7,8-Diaminononanoate (R03231, EC 2.6.1.62). Catalysed by adenosylmethionine---8-amino-7-oxononanoate aminotransferase: bioA (NVIE_004880).
4. 7,8-Diaminononanoate <=> Dethiobiotin. ATP + 7,8-Diaminononanoate + CO2 <=> ADP + Orthophosphate + Dethiobiotin (R03182, EC 6.3.3.3). Catalysed by dethiobiotin synthetase: bioD (NVIE_004890).
